One subsystem of Prevotella copri CB7, DSM 18205 (cgj-tang/MAMBO_MCMC_run), a genome-scale metabolic model of Segatella copri DSM 18205: 15 reactions and 6 genes.
The model file names no subsystems; reactions are grouped by the subsystem or pathway that their identifiers have in BiGG, VMH, KEGG or MetaCyc, so a group may be only a fragment of its pathway.

1. Hydrolysis of L-alanyl-L-aspartate, EC 3.4.11.23
   L-alanyl-L-aspartate + Water ⇌ L-alanine + L-aspartate(1-)  (cytosol)
   Genes: 0000000.0.peg.1562 [g101] or 0000000.0.peg.2077 [g102] or 0000000.0.peg.2367 [g103] or 0000000.0.peg.3056 [g104] or 0000000.0.peg.3486 [g105] or 0000000.0.peg.5081 [g106]

2. Hydrolysis of L-alanyl-L-glutamine, EC 3.4.11.23
   L-alanyl-L-glutamine + Water ⇌ L-alanine + L-glutamine  (cytosol)
   Genes: 0000000.0.peg.1562 [g101] or 0000000.0.peg.2077 [g102] or 0000000.0.peg.2367 [g103] or 0000000.0.peg.3056 [g104] or 0000000.0.peg.3486 [g105] or 0000000.0.peg.5081 [g106]

3. Hydrolysis of L-alanyl-L-glutamate, EC 3.4.11.23
   L-alanyl-L-glutamate + Water ⇌ L-alanine + L-glutamate(1-)  (cytosol)
   Genes: 0000000.0.peg.1562 [g101] or 0000000.0.peg.2077 [g102] or 0000000.0.peg.2367 [g103] or 0000000.0.peg.3056 [g104] or 0000000.0.peg.3486 [g105] or 0000000.0.peg.5081 [g106]

4. Hydrolysis of L-alanylglycine, EC 3.4.11.23
   L-alanylglycine + Water ⇌ L-alanine + Glycine  (cytosol)
   Genes: 0000000.0.peg.1562 [g101] or 0000000.0.peg.2077 [g102] or 0000000.0.peg.2367 [g103] or 0000000.0.peg.3056 [g104] or 0000000.0.peg.3486 [g105] or 0000000.0.peg.5081 [g106]

5. Hydrolysis of L-alanyl-L-histidine, EC 3.4.11.23
   L-alanyl-L-histidine + Water ⇌ L-alanine + L-histidine  (cytosol)
   Genes: 0000000.0.peg.1562 [g101] or 0000000.0.peg.2077 [g102] or 0000000.0.peg.2367 [g103] or 0000000.0.peg.3056 [g104] or 0000000.0.peg.3486 [g105] or 0000000.0.peg.5081 [g106]

6. Hydrolysis of L-alanyl-L-leucine, EC 3.4.11.23
   L-alanyl-L-leucine + Water ⇌ L-alanine + L-leucine  (cytosol)
   Genes: 0000000.0.peg.1562 [g101] or 0000000.0.peg.2077 [g102] or 0000000.0.peg.2367 [g103] or 0000000.0.peg.3056 [g104] or 0000000.0.peg.3486 [g105] or 0000000.0.peg.5081 [g106]

7. Hydrolysis of L-alanyl-L-threonine, EC 3.4.11.23
   L-alanyl-L-threonine + Water ⇌ L-alanine + L-threonine  (cytosol)
   Genes: 0000000.0.peg.1562 [g101] or 0000000.0.peg.2077 [g102] or 0000000.0.peg.2367 [g103] or 0000000.0.peg.3056 [g104] or 0000000.0.peg.3486 [g105] or 0000000.0.peg.5081 [g106]

8. Hydrolysis of L-methionyl-L-alanine, EC 3.4.11.23
   Water + L-methionyl-L-alanine ⇌ L-alanine + L-methionine  (cytosol)
   Genes: 0000000.0.peg.1562 [g101] or 0000000.0.peg.2077 [g102] or 0000000.0.peg.2367 [g103] or 0000000.0.peg.3056 [g104] or 0000000.0.peg.3486 [g105] or 0000000.0.peg.5081 [g106]

9. Hydrolysis of Glycyl-L-methionine, EC 3.4.11.23
   Glycyl-L-methionine + Water ⇌ Glycine + L-methionine  (cytosol)
   Genes: 0000000.0.peg.1562 [g101] or 0000000.0.peg.2077 [g102] or 0000000.0.peg.2367 [g103] or 0000000.0.peg.3056 [g104] or 0000000.0.peg.3486 [g105] or 0000000.0.peg.5081 [g106]

10. Hydrolysis of Glycyl-L-asparagine, EC 3.4.11.23
   Glycyl-L-asparagine + Water ⇌ L-asparagine + Glycine  (cytosol)
   Genes: 0000000.0.peg.1562 [g101] or 0000000.0.peg.2077 [g102] or 0000000.0.peg.2367 [g103] or 0000000.0.peg.3056 [g104] or 0000000.0.peg.3486 [g105] or 0000000.0.peg.5081 [g106]

11. Hydrolysis of Glycyl-L-aspartate, EC 3.4.11.23
   Glycyl-L-aspartate + Water ⇌ L-aspartate(1-) + Glycine  (cytosol)
   Genes: 0000000.0.peg.1562 [g101] or 0000000.0.peg.2077 [g102] or 0000000.0.peg.2367 [g103] or 0000000.0.peg.3056 [g104] or 0000000.0.peg.3486 [g105] or 0000000.0.peg.5081 [g106]

12. Hydrolysis of Glycyl-L-glutamine, EC 3.4.11.23
   Glycyl-L-glutamine + Water ⇌ L-glutamine + Glycine  (cytosol)
   Genes: 0000000.0.peg.1562 [g101] or 0000000.0.peg.2077 [g102] or 0000000.0.peg.2367 [g103] or 0000000.0.peg.3056 [g104] or 0000000.0.peg.3486 [g105] or 0000000.0.peg.5081 [g106]

13. Hydrolysis of Glycyl-L-glutamate, EC 3.4.11.23
   Glycyl-L-glutamate + Water ⇌ L-glutamate(1-) + Glycine  (cytosol)
   Genes: 0000000.0.peg.1562 [g101] or 0000000.0.peg.2077 [g102] or 0000000.0.peg.2367 [g103] or 0000000.0.peg.3056 [g104] or 0000000.0.peg.3486 [g105] or 0000000.0.peg.5081 [g106]

14. Hydrolysis of Glycyl-L-tyrosine, EC 3.4.11.23
   Glycyl-L-tyrosine + Water ⇌ Glycine + L-tyrosine  (cytosol)
   Genes: 0000000.0.peg.1562 [g101] or 0000000.0.peg.2077 [g102] or 0000000.0.peg.2367 [g103] or 0000000.0.peg.3056 [g104] or 0000000.0.peg.3486 [g105] or 0000000.0.peg.5081 [g106]

15. Gly-Cys aminopeptidase
   Gly-Cys + Water → L-cysteine + Glycine  (cytosol)
   Genes: 0000000.0.peg.1562 [g101] or 0000000.0.peg.2077 [g102] or 0000000.0.peg.2367 [g103] or 0000000.0.peg.3056 [g104] or 0000000.0.peg.3486 [g105] or 0000000.0.peg.5081 [g106]

Genes: 0000000.0.peg.1562, 0000000.0.peg.2077, 0000000.0.peg.2367, 0000000.0.peg.3056, 0000000.0.peg.3486, 0000000.0.peg.5081

Subsystem: Peptide metabolism